SRR9205827.asm1 (Gibbons-Lab/2021_microbiome_course_data): Transport, extracellular
Organism: an organism or community that the file does not name
41 reactions and 30 genes.
The model file names no subsystems; reactions are grouped by the subsystem or pathway that their identifiers have in BiGG, VMH, KEGG or MetaCyc, so a group may be only a fragment of its pathway.

- L Arabinitol [extracellular space] <-> L Arabinitol [cytosol]. L arabinitol transport via passive diffusion, no gene assigned.
- Acetaldehyde [extracellular space] <-> Acetaldehyde [cytosol]. Acetaldehyde reversible transport, spontaneous (no gene).
- L-Alanine [extracellular space] + H+ [extracellular space] -> L-Alanine [cytosol] + H+ [cytosol]. L alanine reversible transport via proton symport, encoded by k141_32_67.
- L-Alanine [extracellular space] + Sodium [extracellular space] -> L-Alanine [cytosol] + Sodium [cytosol]. Alanine-Sodium symporter, encoded by k141_32_67 or k141_72_290.
- L-Asparagine [extracellular space] + Sodium [extracellular space] -> L-Asparagine [cytosol] + Sodium [cytosol]. L-asparagine transport in via sodium symport, encoded by k141_72_290.
- Benzoate [extracellular space] <-> Benzoate [cytosol]. Benzoate transport (diffusion), spontaneous (no gene).
- ATP [cytosol] + 2 Calcium [cytosol] + H2O [cytosol] -> ADP [cytosol] + 2 Calcium [extracellular space] + H+ [extracellular space] + Phosphate [cytosol]. CAATPS, encoded by k141_120_67.
- CO2 [extracellular space] <-> CO2 [cytosol]. CO2 transporter via diffusion, spontaneous (no gene).
- ATP [cytosol] + Deoxyribose [extracellular space] + H2O [cytosol] -> ADP [cytosol] + Deoxyribose [cytosol] + H+ [cytosol] + Phosphate [cytosol]. Deoxyribose transport via ABC system, encoded by k141_72_69.
- H+ [extracellular space] + D-Lactate [extracellular space] -> H+ [cytosol] + D-Lactate [cytosol]. D lactate transport via proton symport, encoded by k141_40_108.
- Fe2+ [extracellular space] -> Fe2+ [cytosol]. Iron  II  transport, encoded by k141_140_147 or k141_32_62 or k141_43_20 or k141_72_78.
- Glycolaldehyde [extracellular space] <-> Glycolaldehyde [cytosol]. Glycoaldehydye reversible transport, no gene assigned.
- D-Glucose [extracellular space] + H+ [extracellular space] -> D-Glucose [cytosol] + H+ [cytosol]. D-glucose transport in via proton symport, encoded by k141_72_236 or k141_9_19.
- D-Glyceraldehyde [extracellular space] <-> D-Glyceraldehyde [cytosol]. Glyceraldehyde facilitated diffusion, encoded by k141_43_58.
- Glycolate [extracellular space] <-> Glycolate [cytosol]. Glycolate transport via diffusion, no gene assigned.
- Glycolate [extracellular space] + H+ [extracellular space] -> Glycolate [cytosol] + H+ [cytosol]. Glycolate transport via proton symport, reversible, encoded by k141_40_108.
- Glycerol [cytosol] <-> Glycerol [extracellular space]. Glycerol transport via channel, encoded by k141_43_58.
- Glycine [extracellular space] + H+ [extracellular space] -> Glycine [cytosol] + H+ [cytosol]. Glycine reversible transport via proton symport, encoded by k141_32_67.
- Glycine [extracellular space] + Sodium [extracellular space] -> Glycine [cytosol] + Sodium [cytosol]. Glycine transport via sodium symport, encoded by k141_72_290.
- Guanine [extracellular space] <-> Guanine [cytosol]. Guanine transport, encoded by k141_93_3.
- H2O [extracellular space] <-> H2O [cytosol]. H2O transport via diffusion, encoded by k141_114_255 or k141_43_58 or k141_9_19 (can also be spontaneous).
- H+ [extracellular space] + Potassium [extracellular space] -> H+ [cytosol] + Potassium [cytosol]. Potassium reversible transport  via proton symport, encoded by k141_55_17 or (k141_55_17 and k141_96_93).
- H+ [extracellular space] + Lactose [extracellular space] -> H+ [cytosol] + Lactose [cytosol]. Lactose transport via proton symport, no gene assigned.
- H+ [extracellular space] + L-Lactate [extracellular space] -> H+ [cytosol] + L-Lactate [cytosol]. L lactate reversible transport via proton symport, encoded by k141_40_108.
- H+ [extracellular space] + D-Mannose [extracellular space] -> H+ [cytosol] + D-Mannose [cytosol]. D mannose transport in via proton symport, encoded by k141_9_99.
- Sodium [extracellular space] -> Sodium [cytosol]. Sodium transport (uniport), encoded by k141_9_19 or k141_9_8.
- H+ [extracellular space] + Sodium [cytosol] -> H+ [cytosol] + Sodium [extracellular space]. Sodium proton antiporter  HNA is 11, encoded by k141_104_87 or k141_107_89 or k141_55_99.
- Ammonium [extracellular space] <-> Ammonium [cytosol]. Ammonia reversible transport, encoded by k141_96_100.
- Nitric oxide [extracellular space] <-> Nitric oxide [cytosol]. NO transport (diffusion), no gene assigned.
- Octadecenoate (n-C18:1) [extracellular space] <-> Octadecenoate (n-C18:1) [cytosol]. Octadecenoate  n C181  transport in via uniport, no gene assigned.
- Protoheme [extracellular space] <-> Protoheme [cytosol]. Heme transport, no gene assigned.
- H+ [extracellular space] + Phosphate [extracellular space] -> H+ [cytosol] + Phosphate [cytosol]. Phosphate reversible transport via symport, encoded by k141_117_106 or k141_55_47.
- H+ [extracellular space] + L-Proline [extracellular space] -> H+ [cytosol] + L-Proline [cytosol]. L proline reversible transport via proton symport, encoded by k141_137_85.
- Sodium [extracellular space] + L-Proline [extracellular space] -> Sodium [cytosol] + L-Proline [cytosol]. Na+/Proline-L symporter, encoded by k141_9_8.
- Ornithine [cytosol] + Putrescine [extracellular space] <-> Ornithine [extracellular space] + Putrescine [cytosol]. Putrescine/ornithine antiporter, no gene assigned.
- H+ [extracellular space] + Spermidine [cytosol] -> H+ [cytosol] + Spermidine [extracellular space]. Spermidine transport in via proton antiport, no gene assigned.
- H+ [extracellular space] + Succinate [extracellular space] -> H+ [cytosol] + Succinate [cytosol]. Succinate transport via proton symport, encoded by k141_4_378.
- Thymine [extracellular space] <-> Thymine [cytosol]. Thymine reversible transport via facilated diffusion, encoded by k141_93_3.
- Uracil [extracellular space] <-> Uracil [cytosol]. Uracil transport via facilated diffusion, encoded by k141_93_3 or k141_96_285.
- Urea [extracellular space] <-> Urea [cytosol]. Urea transport via facilitate diffusion, encoded by k141_129_51 or k141_43_58 or k141_9_19 or k141_9_8.
- D-Xylose [extracellular space] <-> D-Xylose [cytosol]. D xylose reversible transport, encoded by k141_35_144 or k141_4_132.